Psychrobacter_sp__A19_bc63__testmultiplegenomes_RAST_fbamodel_SEED_model (TheMEMOLab/SalmonMicrobialGenomeAtlas_SMGA): Pantothenate and CoA biosynthesis
Organism: Psychrobacter sp.
12 reactions and 14 genes.
The model file names no subsystems; reactions are grouped by the subsystem or pathway that their identifiers have in BiGG, VMH, KEGG or MetaCyc, so a group may be only a fragment of its pathway.

1. ATP:pantothenate 4'-phosphotransferase (rxn12510_c0), EC 2.7.1.33
   ATP + PAN → ADP + H+ + 4-phosphopantothenate  (cytosol_0)
   Genes: Psychrobacter_sp._A19_bc63__testmultiplegenomes.RAST.CDS.352 or Psychrobacter_sp._A19_bc63__testmultiplegenomes.RAST.CDS.353

2. 4 Phosphopantothenate L cysteine ligase (rxn09177_c0), EC 6.3.2.5
   CTP + L-Cysteine + 4-phosphopantothenate → PPi + CMP + 2 H+ + (R)-4'-Phosphopantothenoyl-L-cysteine  (cytosol_0)
   Genes: Psychrobacter_sp._A19_bc63__testmultiplegenomes.RAST.CDS.2880 or Psychrobacter_sp._A19_bc63__testmultiplegenomes.RAST.CDS.2879

3. N-[(R)-4'-Phosphopantothenoyl]-L-cysteine carboxy-lyase (rxn02341_c0), EC 4.1.1.36
   H+ + (R)-4'-Phosphopantothenoyl-L-cysteine → CO2 + Phosphopantetheine  (cytosol_0)
   Genes: Psychrobacter_sp._A19_bc63__testmultiplegenomes.RAST.CDS.2879 or Psychrobacter_sp._A19_bc63__testmultiplegenomes.RAST.CDS.2880

4. ATP:pantetheine-4'-phosphate adenylyltransferase (rxn02175_c0), EC 2.7.7.3
   ATP + Phosphopantetheine → PPi + Dephospho-CoA  (cytosol_0)
   Genes: Psychrobacter_sp._A19_bc63__testmultiplegenomes.RAST.CDS.372

5. ATP:dephospho-CoA 3'-phosphotransferase (rxn00100_c0), EC 2.7.1.24
   ATP + Dephospho-CoA → ADP + CoA + H+  (cytosol_0)
   Genes: Psychrobacter_sp._A19_bc63__testmultiplegenomes.RAST.CDS.3619

6. [Acyl-carrier-protein] 4'-pantetheine-phosphohydrolase (rxn06022_c0), EC 3.1.4.14
   2 H+ + Phosphopantetheine + apo-ACP → ACP + H2O  (cytosol_0)
   Genes: unknown gene

7. 4 Phosphopantothenate L cysteine ligase (rxn12512_c0), EC 6.3.2.5, 6.3.2.51
   ATP + L-Cysteine + 4-phosphopantothenate → PPi + AMP + 2 H+ + (R)-4'-Phosphopantothenoyl-L-cysteine  (cytosol_0)
   Genes: Psychrobacter_sp._A19_bc63__testmultiplegenomes.RAST.CDS.2880 or Psychrobacter_sp._A19_bc63__testmultiplegenomes.RAST.CDS.2879

8. ATP:pantothenate 4'-phosphotransferase (rxn03047_c0), EC 2.7.1.33
   ATP + N-Pantothenoylcysteine → ADP + H+ + (R)-4'-Phosphopantothenoyl-L-cysteine  (cytosol_0)
   Genes: Psychrobacter_sp._A19_bc63__testmultiplegenomes.RAST.CDS.352 or Psychrobacter_sp._A19_bc63__testmultiplegenomes.RAST.CDS.353

9. ATP:pantothenate 4'-phosphotransferase (rxn02128_c0), EC 2.7.1.33, 2.7.1.34
   ATP + Pantetheine → ADP + H+ + Phosphopantetheine  (cytosol_0)
   Genes: Psychrobacter_sp._A19_bc63__testmultiplegenomes.RAST.CDS.352 or Psychrobacter_sp._A19_bc63__testmultiplegenomes.RAST.CDS.353

10. 2,3-Dihydroxy-3-methylbutanoate:NADP+ oxidoreductase (isomerizing) (rxn02186_c0), EC 1.1.1.86
   NADPH + H+ + ALCTT ⇌ NADP + 2,3-Dihydroxy-isovalerate  (cytosol_0)
   Genes: Psychrobacter_sp._A19_bc63__testmultiplegenomes.RAST.CDS.617 or Psychrobacter_sp._A19_bc63__testmultiplegenomes.RAST.CDS.616

11. 2,3-Dihydroxy-3-methylbutanoate hydro-lyase (rxn00898_c0), EC 4.2.1.9
   2,3-Dihydroxy-isovalerate → H2O + 3-Methyl-2-oxobutanoate  (cytosol_0)
   Genes: Psychrobacter_sp._A19_bc63__testmultiplegenomes.RAST.CDS.1195 or Psychrobacter_sp._A19_bc63__testmultiplegenomes.RAST.CDS.1198 or Psychrobacter_sp._A19_bc63__testmultiplegenomes.RAST.CDS.3457 or Psychrobacter_sp._A19_bc63__testmultiplegenomes.RAST.CDS.1196 or Psychrobacter_sp._A19_bc63__testmultiplegenomes.RAST.CDS.1197

12. 5 10 Methylenetetrahydrofolate 3 methyl 2 oxobutanoate hydroxymethyltransferase (rxn00912_c0), EC 2.1.2.11
   H2O + 3-Methyl-2-oxobutanoate + 5-10-Methylenetetrahydrofolate ⇌ Tetrahydrofolate + 2-Dehydropantoate  (cytosol_0)
   Genes: Psychrobacter_sp._A19_bc63__testmultiplegenomes.RAST.CDS.24